AGORA2 Streptococcus agalactiae GB00614: Butanoate metabolism
Organism: Streptococcus agalactiae GB00614
5 reactions and 10 genes.

1. acetolactate decarboxylase, EC 4.1.1.5
   (S)-2-Acetolactate + H+ → (R)-Acetoin + CO2  (cytosol)
   Genes: SAG0333_RS117445 or WP_000005478.1

2. acetoin dehydrogenase complex, EC 2.3.1.190
   (R)-Acetoin + CoA + NAD+ ⇌ Acetaldehyde + Acetyl-CoA + H+ + NADH  (cytosol)
   Genes: SAG0333_RS117755 and SAG0333_RS117760 and SAG0333_RS117745 and SAG0333_RS117750

3. R R butanediol dehydrogenase, EC 1.1.1.4
   R R 2 3 Butanediol + NAD+ ⇌ (R)-Acetoin + H+ + NADH  (cytosol)
   Genes: SAG0333_RS120135

4. acetoacetyl-CoA reductase reversible
   Acetoacetyl-CoA + H+ + NADPH → (S)-3-hydroxybutanoyl-CoA(4-) + NADP+  (cytosol)
   Genes: (WP_000153115.1 or SAG0333_RS112560) or (WP_000153115.1 or SAG0333_RS112560)

5. succinate-semialdehyde dehydrogenase (NAD), reversible, EC 1.2.1.16, 1.2.1.24
   H2O + NAD+ + Succinic semialdehyde ⇌ 2 H+ + NADH + Succinate  (cytosol)
   Genes: SAG0333_RS112125

Genes: SAG0333_RS117445, WP_000005478.1, SAG0333_RS117755, SAG0333_RS117760, SAG0333_RS117745, SAG0333_RS117750, SAG0333_RS120135, WP_000153115.1, SAG0333_RS112560, SAG0333_RS112125